Nucleotide Salvage Pathway in an organism or community that the file does not name
Subsystem of ModelinRefCondition_q8h2 (SystemsBioinformatics/cbmpy), a genome-scale metabolic model of an organism or community that the file does not name. It holds 40 reactions.
The model file names no subsystems; reactions are grouped by the subsystem or pathway that their identifiers have in BiGG, VMH, KEGG or MetaCyc, so a group may be only a fragment of its pathway.

- ATP + H+ + Nicotinate D-ribonucleotide <-> Diphosphate + Deamino-NAD+ in the cytosol. nicotinate-nucleotide adenylyltransferase reversible (EC 2.7.7.1, 2.7.7.18), no gene assigned.
- H2O + AMP -> Phosphate + Adenosine in the cytosol. 5'-nucleotidase (AMP) (EC 3.1.3.5), no gene assigned.
- Phosphate + Adenosine <-> Adenine + alpha-D-Ribose 1-phosphate in the cytosol. purine-nucleoside phosphorylase (Adenosine) (EC 2.4.2.1), no gene assigned.
- Adenine + 5-Phospho-alpha-D-ribose 1-diphosphate -> Diphosphate + AMP in the cytosol. adenine phosphoribosyltransferase (EC 2.4.2.7, 2.4.2.8), no gene assigned.
- UDP + Reduced thioredoxin -> H2O + dUDP + Oxidized thioredoxin in the cytosol. ribonucleoside-diphosphate reductase (UDP) (EC 1.17.4.1), no gene assigned.
- ATP + dUDP <-> ADP + dUTP in the cytosol. nucleoside-diphosphate kinase (ATP_dUDP) (EC 2.7.4.6), no gene assigned.
- ATP + dUMP <-> ADP + dUDP in the cytosol. uridylate kinase (dUMP) (EC 2.7.4.13, 2.7.4.4, 2.7.4.9), no gene assigned.
- 5,10-Methylenetetrahydrofolate + dUMP -> 7,8-Dihydrofolate + dTMP in the cytosol. thymidylate synthase (EC 2.1.1.45), no gene assigned.
- ATP + dTMP <-> ADP + dTDP in the cytosol. dTMP kinase (EC 2.7.4.12, 2.7.4.13, 2.7.4.9), no gene assigned.
- ATP + dTDP <-> ADP + dTTP in the cytosol. nucleoside-diphosphate kinase (ATP_dTDP) (EC 2.7.4.6), no gene assigned.
- ATP + UDP <-> ADP + UTP in the cytosol. nucleoside-diphosphate kinase (ATP_UDP) (EC 2.7.4.6), no gene assigned.
- H2O + UTP -> H+ + Diphosphate + UMP in the cytosol. Nucleoside triphosphate pyrophosphorylase (utp) (EC 3.6.1.8, 3.6.1.9), no gene assigned.
- ATP + UMP <-> ADP + UDP in the cytosol. UMP kinase (EC 2.7.4.14, 2.7.4.22, 2.7.4.4), no gene assigned.
- ATP + GDP <-> ADP + GTP in the cytosol. nucleoside-diphosphate kinase (ATP_GDP) (EC 2.7.4.6), no gene assigned.
- H+ + GDP + Phosphoenolpyruvate -> GTP + Pyruvate in the cytosol. pyruvate kinase(3) (EC 2.7.1.40), no gene assigned.
- H+ + Phosphoenolpyruvate + UDP -> Pyruvate + UTP in the cytosol. pyruvate kinase(2) (EC 2.7.1.40), no gene assigned.
- GTP -> Diphosphate + 3',5'-Cyclic GMP in the cytosol. guanylate cyclase (EC 4.6.1.1, 4.6.1.2), no gene assigned.
- H2O + ADPribose -> 2 H+ + AMP + alpha-D-Ribose 5-phosphate in the cytosol. ADPribose diphosphatase (EC 3.6.1.13), no gene assigned.
- ATP + Thymidine -> ADP + H+ + dTMP in the cytosol. thymidine kinase (ATP_thymidine) (EC 2.7.1.145, 2.7.1.21), no gene assigned.
- ITP + H2O -> IMP + Diphosphate + H+ in the cytosol. Nucleoside triphosphate pyrophosphorylase (itp) (EC 3.6.1.-, 3.6.1.8, 3.6.1.9), no gene assigned.
- GDP + Reduced thioredoxin -> H2O + dGDP + Oxidized thioredoxin in the cytosol. ribonucleoside-diphosphate reductase (GDP) (EC 1.17.4.1), no gene assigned.
- ATP + dGDP <-> ADP + dGTP in the cytosol. nucleoside-diphosphate kinase (ATP_dGDP) (EC 2.7.4.6), no gene assigned.
- H2O + dGTP -> Inorganic triphosphate + Deoxyguanosine in the cytosol. Nucleoside triphosphate tripolyhydrolase (EC 3.1.5.1), no gene assigned.
- ADP + Reduced thioredoxin -> H2O + dADP + Oxidized thioredoxin in the cytosol. ribonucleoside-diphosphate reductase (ADP) (EC 1.17.4.1), no gene assigned.
- ATP + dADP <-> ADP + dATP in the cytosol. nucleoside-diphosphate kinase (ATP_dADP) (EC 2.7.4.6), no gene assigned.
- ATP + CMP <-> ADP + CDP in the cytosol. cytidylate kinase (CMP) (EC 2.7.4.14, 2.7.4.25), no gene assigned.
- ATP + CDP <-> ADP + CTP in the cytosol. nucleoside-diphosphate kinase (ATP_CDP) (EC 2.7.4.6), no gene assigned.
- H2O + CTP -> H+ + Diphosphate + CMP in the cytosol. Nucleoside triphosphate pyrophosphorylase (ctp) (EC 3.6.1.65, 3.6.1.8, 3.6.1.9), no gene assigned.
- H+ + CDP + Phosphoenolpyruvate -> Pyruvate + CTP in the cytosol. pyruvate kinase(4) (EC 2.7.1.40), no gene assigned.
- CDP + Reduced thioredoxin -> H2O + dCDP + Oxidized thioredoxin in the cytosol. ribonucleoside-diphosphate reductase (CDP) (EC 1.17.4.1), no gene assigned.
- ATP + dCDP <-> ADP + dCTP in the cytosol. nucleoside-diphosphate kinase (ATP_dCDP) (EC 2.7.4.6), no gene assigned.
- H+ + H2O + dCTP -> Ammonium + dUTP in the cytosol. dCTP deaminase (EC 3.5.4.13), no gene assigned.
- H2O + CMP -> Phosphate + Cytidine in the cytosol. 5'-nucleotidase (CMP) (EC 3.1.3.5, 3.1.3.91), no gene assigned.
- ATP + AMP <-> 2 ADP in the cytosol. adenylate kinase (EC 2.7.4.3), no gene assigned.
- H2O + GTP -> H+ + Diphosphate + GMP in the cytosol. Nucleoside triphosphate pyrophosphorylase (gtp) (EC 3.6.1.-, 3.6.1.8, 3.6.1.9), no gene assigned.
- ATP + GMP <-> ADP + GDP in the cytosol. guanylate kinase (GMP_ATP) (EC 2.7.4.8), no gene assigned.
- ATP -> Diphosphate + 3',5'-Cyclic AMP, Adenosine 3[-,5[-cyclic monophosphate, Cyclic adenylic acid in the cytosol. adenylate cyclase (EC 4.6.1.1), no gene assigned.
- H2O + AMP -> alpha-D-Ribose 5-phosphate + Adenine in the cytosol. AMP nucleosidase (EC 3.2.2.4), no gene assigned.
- H+ + H2O + Cytosine -> Ammonium + Uracil in the cytosol. Cytosine deaminase (EC 3.5.4.1), no gene assigned.
- 5-Phospho-alpha-D-ribose 1-diphosphate + Uracil -> Diphosphate + UMP in the cytosol. uracil phosphoribosyltransferase (EC 2.4.2.9), no gene assigned.